TCA cycle in an organism or community that the file does not name
Subsystem of gapfilled (petemeng/metagenomics-best-practices), a genome-scale metabolic model of an organism or community that the file does not name. It holds 3 reactions and 4 genes.
The model file names no subsystems; reactions are grouped by the subsystem or pathway that their identifiers have in BiGG, VMH, KEGG or MetaCyc, so a group may be only a fragment of its pathway.

- ATP + Bicarbonate + Pyruvate → ADP + H+ + Oxaloacetate + Phosphate in the cytosol. Pyruvate carboxylase (EC 6.4.1.1), encoded by SGB_021__k141_20108_39.
- Dihydrolipoamide + NAD+ → H+ + Lipoamide + NADH in the cytosol. Pyruvate dehydrogenase (dihydrolipoamide dehydrogenase) reversible (EC 1.8.1.4), encoded by SGB_021__k141_10811_36 or SGB_021__k141_29315_4.
- 2-Oxoglutarate + H+ + Lipoamide ⇌ CO2 + S Succinyldihydrolipoamide in the cytosol. Oxoglutarate dehydrogenase (lipoamide) (EC 1.2.4.2), encoded by SGB_021__k141_2835_11.